One subsystem of Lactobacillus plantarum subsp. plantarum strain wikim18 (Tjmoutinho/Lactobacillus), a genome-scale metabolic model of Lactiplantibacillus plantarum subsp. plantarum: 3 reactions and 2 genes.
The model file names no subsystems; reactions are grouped by the subsystem or pathway that their identifiers have in BiGG, VMH, KEGG or MetaCyc, so a group may be only a fragment of its pathway.

1. L-3-Aminobutyryl-CoA ammonia-lyase, EC 4.3.1.14
   L-3-Aminobutyryl-CoA <=> NH3 + H+ + Crotonyl-CoA  (cytosol)
   Genes: 337330_._6_._peg_._2951

2. 6-Amino-2-oxohexanoate cyclation
   2-Oxo-6-aminocaproate => H2O + H+ + delta1-Piperideine-2-carboxylate  (cytosol)

3. N2-(D-1-carboxylethyl)-L-lysine:NADP+ oxidoreductase (L-lysine-forming), EC 1.5.1.16
   H2O + NADP + Lysopine <=> NADPH + Pyruvate + L-Lysine + H+  (cytosol)
   Genes: 337330_._6_._peg_._321

Genes: 337330_._6_._peg_._2951, 337330_._6_._peg_._321

Subsystem: Lysine degradation